Transport, extracellular in Clostridium clostridioforme 90A4 (part 3 of 4)
Subsystem of AGORA2 Clostridium clostridioforme 90A4, a genome-scale metabolic model of Clostridium clostridioforme 90A4, version 2.01. It holds 487 reactions and 306 genes.

227. Glycyl-L-tyrosine transport via ABC system
   ATP [cytosol] + Glycyl-L-tyrosine [extracellular space] + Water [cytosol] => ADP [cytosol] + Glycyl-L-tyrosine [cytosol] + proton [cytosol] + hydrogenphosphate [cytosol]
   Genes: (HMPREF1081_RS23870 or HMPREF1081_RS28585 or HMPREF1081_RS16420 or HMPREF1081_RS25555 or HMPREF1081_RS19575 or HMPREF1081_RS16510 or HMPREF1081_RS28645) or (HMPREF1081_RS25545 or HMPREF1081_RS16430 or HMPREF1081_RS28575) or (HMPREF1081_RS16505 or HMPREF1081_RS28580 or HMPREF1081_RS23875 or HMPREF1081_RS28640 or HMPREF1081_RS16415 or HMPREF1081_RS25620 or HMPREF1081_RS25550 or HMPREF1081_RS19580) or (HMPREF1081_RS18445 or HMPREF1081_RS28625) or (HMPREF1081_RS25605 or HMPREF1081_RS25535 or HMPREF1081_RS16515 or HMPREF1081_RS19570 or HMPREF1081_RS23890 or HMPREF1081_RS26790 or HMPREF1081_RS28590 or HMPREF1081_RS16410)

228. glycine reversible transport via sodium symport
   Glycine [extracellular space] + Sodium [extracellular space] <=> Glycine [cytosol] + Sodium [cytosol]
   Genes: HMPREF1081_RS10060 or HMPREF1081_RS10055 or HMPREF1081_RS15910

229. Glucuronate transport in via proton symport Gemfibrozil 1-O-Beta-Glucuronide
   Gemfibrozil 1-O-Beta-Glucuronide [extracellular space] + proton [extracellular space] => Gemfibrozil 1-O-Beta-Glucuronide [cytosol] + proton [cytosol]

230. Glucuronate transport in via proton symport M3 Glucuronide
   M3 Glucuronide [extracellular space] + proton [extracellular space] => M3 Glucuronide [cytosol] + proton [cytosol]

231. beta-glucuronidase reaction product export Gemfibrozil M3 (Benzoic Acid Metabolite)
   Gemfibrozil M3 (Benzoic Acid Metabolite) [cytosol] => Gemfibrozil M3 (Benzoic Acid Metabolite) [extracellular space]

232. Glucuronate transport in via proton symport M2 Glucuronide
   M2 Glucuronide [extracellular space] + proton [extracellular space] => M2 Glucuronide [cytosol] + proton [cytosol]

233. beta-glucuronidase reaction product export Gemfibrozil M2 (Benzyl Alcohol Metabolite)
   Gemfibrozil M2 (Benzyl Alcohol Metabolite) [cytosol] => Gemfibrozil M2 (Benzyl Alcohol Metabolite) [extracellular space]

234. Glucuronate transport in via proton symport M1 Glucuronide
   M1 Glucuronide [extracellular space] + proton [extracellular space] => M1 Glucuronide [cytosol] + proton [cytosol]

235. beta-glucuronidase reaction product export Gemfibrozil M1 (4-Ring Hydroxylated Metabolite)
   Gemfibrozil M1 (4-Ring Hydroxylated Metabolite) [cytosol] => Gemfibrozil M1 (4-Ring Hydroxylated Metabolite) [extracellular space]

236. beta-glucuronidase reaction product export Gemfibrozil
   Gemfibrozil [cytosol] => Gemfibrozil [extracellular space]

237. Glucuronate transport in via proton symport glucuronide-thiomethyl-acetaminophen conjugate
   glucuronide-thiomethyl-acetaminophen conjugate [extracellular space] + proton [extracellular space] => glucuronide-thiomethyl-acetaminophen conjugate [cytosol] + proton [cytosol]

238. H2O Transport via Diffusion
   Water [extracellular space] <=> Water [cytosol]

239. hydrogen transport
   Hydrogen [cytosol] <=> Hydrogen [extracellular space]

240. Heme transport via ABC system, EC 3.6.3.41
   ATP [cytosol] + Water [cytosol] + Protoheme [extracellular space] => ADP [cytosol] + proton [cytosol] + Protoheme [cytosol] + hydrogenphosphate [cytosol]

241. hexanesulfonate transport via ABC system
   ATP [cytosol] + Water [cytosol] + hexanesulfonate [extracellular space] => ADP [cytosol] + proton [cytosol] + hexanesulfonate [cytosol] + hydrogenphosphate [cytosol]
   Genes: HMPREF1081_RS01015 and HMPREF1081_RS01020 and HMPREF1081_RS18430

242. Mercury (Hg+2) ABC transporter
   ATP [cytosol] + Water [cytosol] + Hg2+ [cytosol] => ADP [cytosol] + proton [cytosol] + Hg2+ [extracellular space] + hydrogenphosphate [cytosol]
   Genes: HMPREF1081_RS24960 or HMPREF1081_RS04475 or HMPREF1081_RS22625

243. Hydroxymethylpyrimidine transport via proton symporter
   4-Amino-5-hydroxymethyl-2-methylpyrimidine [extracellular space] + proton [extracellular space] => 4-Amino-5-hydroxymethyl-2-methylpyrimidine [cytosol] + proton [cytosol]
   Genes: 999405.4.1466.peg

244. Glucuronate transport in via proton symport Hesperetin 3 7-Diglucuronide
   proton [extracellular space] + Hesperetin 3,7-Diglucuronide [extracellular space] => proton [cytosol] + Hesperetin 3,7-Diglucuronide [cytosol]

245. Glucuronate transport in via proton symport Hesperetin 3-O-Glucuronide 7-Sulfate
   proton [extracellular space] + Hesperetin 3-O-Glucuronide 7-Sulfate [extracellular space] => proton [cytosol] + Hesperetin 3-O-Glucuronide 7-Sulfate [cytosol]

246. beta-glucuronidase reaction product export Hesperetin 3-O-Sulfate
   Hesperetin 3-O-Sulfate [cytosol] => Hesperetin 3-O-Sulfate [extracellular space]

247. Glucuronate transport in via proton symport Hesperetin 7-O-Glucuronide 3-Sulfate
   proton [extracellular space] + Hesperetin 7-O-Glucuronide 3-Sulfate [extracellular space] => proton [cytosol] + Hesperetin 7-O-Glucuronide 3-Sulfate [cytosol]

248. beta-glucuronidase reaction product export Hesperetin 7-O-Sulfate
   Hesperetin 7-O-Sulfate [cytosol] => Hesperetin 7-O-Sulfate [extracellular space]

249. beta-glucuronidase reaction product export Hesperetin
   Hesperetin [cytosol] => Hesperetin [extracellular space]

250. Hypoxanthine Transport
   Hypoxanthine [extracellular space] <=> Hypoxanthine [cytosol]
   Genes: HMPREF1081_RS00615 or HMPREF1081_RS13475 or HMPREF1081_RS02810

251. Glucuronate transport in via proton symport ibuprofen acyl glucuronide
   proton [extracellular space] + ibuprofen acyl glucuronide [extracellular space] => proton [cytosol] + ibuprofen acyl glucuronide [cytosol]

252. beta-glucuronidase reaction product export ibuprofen-S
   ibuprofen-S [cytosol] => ibuprofen-S [extracellular space]

253. L-isoleucine transport via ABC system
   ATP [cytosol] + Water [cytosol] + L-isoleucine [extracellular space] => ADP [cytosol] + proton [cytosol] + L-isoleucine [cytosol] + hydrogenphosphate [cytosol]
   Genes: 999405.4.1480_24.peg or 999405.4.1481_25.peg or 999405.4.1482_26.peg or 999405.4.1483_23.peg or 999405.4.1484_22.peg or 999405.4.357_22.peg or 999405.4.358_23.peg or 999405.4.359_26.peg or 999405.4.360_25.peg or 999405.4.361_24.peg

254. L-isoleucine reversible transport via proton symport
   proton [extracellular space] + L-isoleucine [extracellular space] <=> proton [cytosol] + L-isoleucine [cytosol]
   Genes: HMPREF1081_RS28695 or HMPREF1081_RS06950

255. Transport of L-Isoleucine  via Sodium Symport
   L-isoleucine [extracellular space] + Sodium [extracellular space] => L-isoleucine [cytosol] + Sodium [cytosol]
   Genes: 999405.4.3092_27.peg

256. Glucuronate transport in via proton symport Indomethacin Glucuronide
   proton [extracellular space] + Indomethacin Glucuronide [extracellular space] => proton [cytosol] + Indomethacin Glucuronide [cytosol]

257. beta-glucuronidase reaction product export Indomethacin
   Indomethacin [cytosol] => Indomethacin [extracellular space]

258. Glucuronate transport in via proton symport Indanyl Glucuronide M1
   proton [extracellular space] + Indanyl Glucuronide M1 [extracellular space] => proton [cytosol] + Indanyl Glucuronide M1 [cytosol]

259. beta-glucuronidase reaction product export Indinavir
   Indinavir [cytosol] => Indinavir [extracellular space]

260. isethionate transport via ABC system
   ATP [cytosol] + Water [cytosol] + Isethionic acid [extracellular space] => ADP [cytosol] + proton [cytosol] + Isethionic acid [cytosol] + hydrogenphosphate [cytosol]
   Genes: HMPREF1081_RS01020 and HMPREF1081_RS01015 and HMPREF1081_RS18430

261. Glucuronate transport in via proton symport Isosorbide 5-Mononitrate 2-Beta-D-Glucuronide
   proton [extracellular space] + Isosorbide 5-Mononitrate 2-Beta-D-Glucuronide [extracellular space] => proton [cytosol] + Isosorbide 5-Mononitrate 2-Beta-D-Glucuronide [cytosol]

262. beta-glucuronidase reaction product export Isosorbide 5-Mononitrate
   Isosorbide 5-Mononitrate [cytosol] => Isosorbide 5-Mononitrate [extracellular space]

263. Glucuronate transport in via proton symport Ketoprofen Glucuronide
   proton [extracellular space] + Ketoprofen Glucuronide [extracellular space] => proton [cytosol] + Ketoprofen Glucuronide [cytosol]

264. beta-glucuronidase reaction product export Ketoprofen (2-(3-Benzoylphenyl)Propionic Acid)
   Ketoprofen (2-(3-Benzoylphenyl)Propionic Acid) [cytosol] => Ketoprofen (2-(3-Benzoylphenyl)Propionic Acid) [extracellular space]

265. Lactulose transport via proton symport
   proton [extracellular space] + Lactulose [extracellular space] <=> proton [cytosol] + Lactulose [cytosol]

266. lactose transport via ABC system (import)
   ATP [cytosol] + Water [cytosol] + Lactose [extracellular space] => ADP [cytosol] + proton [cytosol] + Lactose [cytosol] + hydrogenphosphate [cytosol]
   Genes: HMPREF1081_RS04220 and unknown gene and HMPREF1081_RS04215

267. L-cysteate transport via ABC system
   L-cysteate(1-) [extracellular space] + ATP [cytosol] + Water [cytosol] => L-cysteate(1-) [cytosol] + ADP [cytosol] + proton [cytosol] + hydrogenphosphate [cytosol]
   Genes: HMPREF1081_RS18430 and HMPREF1081_RS01020 and HMPREF1081_RS01015

268. L-leucine transport via ABC system
   ATP [cytosol] + Water [cytosol] + L-leucine [extracellular space] => ADP [cytosol] + proton [cytosol] + L-leucine [cytosol] + hydrogenphosphate [cytosol]
   Genes: 999405.4.1480_24.peg or 999405.4.1481_25.peg or 999405.4.1482_26.peg or 999405.4.1483_23.peg or 999405.4.1484_22.peg or 999405.4.357_22.peg or 999405.4.358_23.peg or 999405.4.359_26.peg or 999405.4.360_25.peg or 999405.4.361_24.peg

269. L-leucine reversible transport via proton symport
   proton [extracellular space] + L-leucine [extracellular space] <=> proton [cytosol] + L-leucine [cytosol]
   Genes: HMPREF1081_RS28695 or HMPREF1081_RS06950

270. Transport of L-Leucine via Sodium Symport
   L-leucine [extracellular space] + Sodium [extracellular space] => L-leucine [cytosol] + Sodium [cytosol]
   Genes: 999405.4.3092_27.peg

271. beta-glucuronidase reaction product export Losartan-E3174/ losartan-M6
   Losartan-E3174/ losartan-M6 [cytosol] => Losartan-E3174/ losartan-M6 [extracellular space]

272. Glucuronate transport in via proton symport Losartan-N1-glucuronide
   proton [extracellular space] + Losartan-N1-glucuronide [extracellular space] => proton [cytosol] + Losartan-N1-glucuronide [cytosol]

273. Glucuronate transport in via proton symport Losartan-M4 (glucuronide derivative)
   proton [extracellular space] + Losartan-M4 (glucuronide derivative) [extracellular space] => proton [cytosol] + Losartan-M4 (glucuronide derivative) [cytosol]

274. Glucuronate transport in via proton symport Losartan-N2-glucuronide / Losartan-M7
   proton [extracellular space] + Losartan-N2-glucuronide / Losartan-M7 [extracellular space] => proton [cytosol] + Losartan-N2-glucuronide / Losartan-M7 [cytosol]

275. beta-glucuronidase reaction product export Losartan
   Losartan [cytosol] => Losartan [extracellular space]

276. L-lysine transport out via proton antiport reversible
   proton [extracellular space] + L-lysine [cytosol] <=> proton [cytosol] + L-lysine [extracellular space]
   Genes: HMPREF1081_RS21620

277. L-Lactate Reversible Transport via Proton Symport
   proton [extracellular space] + L-lactate [extracellular space] <=> proton [cytosol] + L-lactate [cytosol]

278. maltohexaose transport via ABC system
   ATP [cytosol] + Water [cytosol] + Maltohexaose [extracellular space] => ADP [cytosol] + proton [cytosol] + Maltohexaose [cytosol] + hydrogenphosphate [cytosol]
   Genes: (HMPREF1081_RS19845 or HMPREF1081_RS07310) or (HMPREF1081_RS20635 or HMPREF1081_RS07315) or HMPREF1081_RS24150

279. Maltotriose transport via ABC system, EC 3.6.3
   ATP [cytosol] + Water [cytosol] + maltotriose [extracellular space] => ADP [cytosol] + proton [cytosol] + maltotriose [cytosol] + hydrogenphosphate [cytosol]
   Genes: HMPREF1081_RS24150 and (HMPREF1081_RS07315 or HMPREF1081_RS20635) and unknown gene and (HMPREF1081_RS07310 or HMPREF1081_RS19845)

280. maltose transport via ABC system, EC 3.6.3.19
   ATP [cytosol] + Water [cytosol] + Maltose [extracellular space] => ADP [cytosol] + proton [cytosol] + Maltose [cytosol] + hydrogenphosphate [cytosol]
   Genes: (HMPREF1081_RS19815 and HMPREF1081_RS09910 and (HMPREF1081_RS09905 or HMPREF1081_RS19820 or HMPREF1081_RS28265 or HMPREF1081_RS27695)) or (HMPREF1081_RS19180 or HMPREF1081_RS15725) or (unknown gene and HMPREF1081_RS04220 and HMPREF1081_RS04215) or (HMPREF1081_RS24150 and (HMPREF1081_RS19845 or HMPREF1081_RS07310) and (HMPREF1081_RS07315 or HMPREF1081_RS20635))

281. maltose transport via PEP:Pyr PTS
   Maltose [extracellular space] + Phosphoenolpyruvate [cytosol] => Maltose 6-phosphate [cytosol] + Pyruvate [cytosol]
   Genes: unknown gene and HMPREF1081_RS13915 and (HMPREF1081_RS20480 or HMPREF1081_RS19740) and (HMPREF1081_RS20480 or HMPREF1081_RS19740)

282. mannotriose transport via ABC transporter
   ATP [cytosol] + Water [cytosol] + mannotriose (beta-1,4) [extracellular space] => ADP [cytosol] + proton [cytosol] + mannotriose (beta-1,4) [cytosol] + hydrogenphosphate [cytosol]

283. mannose transport via ABC transporter
   ATP [cytosol] + Water [cytosol] + D-Mannose [extracellular space] => ADP [cytosol] + proton [cytosol] + D-Mannose [cytosol] + hydrogenphosphate [cytosol]

284. D-mannose transport via PEP:Pyr PTS
   D-Mannose [extracellular space] + Phosphoenolpyruvate [cytosol] => D-Mannose 6-phosphate [cytosol] + Pyruvate [cytosol]
   Genes: (HMPREF1081_RS07410 or HMPREF1081_RS28505) and HMPREF1081_RS28515 and (HMPREF1081_RS07410 or HMPREF1081_RS28510) and unknown gene and HMPREF1081_RS13915

285. Glucuronate transport in via proton symport Midazolam-glucuronide
   proton [extracellular space] + Midazolam-Glucuronide [extracellular space] => proton [cytosol] + Midazolam-Glucuronide [cytosol]

286. Glucuronate transport in via proton symport Midazolam Glucuronide
   proton [extracellular space] + Midazolam Glucuronide [extracellular space] => proton [cytosol] + Midazolam Glucuronide [cytosol]

287. beta-glucuronidase reaction product export Midazolam
   Midazolam [cytosol] => Midazolam [extracellular space]

288. Melibiose transport in via symport, reversible
   proton [extracellular space] + Melibiose [extracellular space] <=> proton [cytosol] + Melibiose [cytosol]
   Genes: HMPREF1081_RS18695 or HMPREF1081_RS25850

289. L-methionyl-L-alanine transport via ABC system
   ATP [cytosol] + Water [cytosol] + L-methionyl-L-alanine [extracellular space] => ADP [cytosol] + proton [cytosol] + L-methionyl-L-alanine [cytosol] + hydrogenphosphate [cytosol]
   Genes: (HMPREF1081_RS16420 or HMPREF1081_RS28585 or HMPREF1081_RS25555 or HMPREF1081_RS23870 or HMPREF1081_RS28645 or HMPREF1081_RS19575 or HMPREF1081_RS16510) or (HMPREF1081_RS28575 or HMPREF1081_RS25545 or HMPREF1081_RS16430) or (HMPREF1081_RS28640 or HMPREF1081_RS16415 or HMPREF1081_RS25620 or HMPREF1081_RS25550 or HMPREF1081_RS19580 or HMPREF1081_RS23875 or HMPREF1081_RS28580 or HMPREF1081_RS16505) or (HMPREF1081_RS28625 or HMPREF1081_RS18445) or (HMPREF1081_RS28590 or HMPREF1081_RS23890 or HMPREF1081_RS26790 or HMPREF1081_RS19570 or HMPREF1081_RS16515 or HMPREF1081_RS16410 or HMPREF1081_RS25605 or HMPREF1081_RS25535)

290. D-methionine transport via ABC system
   ATP [cytosol] + Water [cytosol] + D-Methionine [extracellular space] => ADP [cytosol] + proton [cytosol] + D-Methionine [cytosol] + hydrogenphosphate [cytosol]
   Genes: unknown gene and HMPREF1081_RS10580 and HMPREF1081_RS10575

291. L-methionine S-oxide transport via ABC system
   ATP [cytosol] + Water [cytosol] + L-Methionine Sulfoxide [extracellular space] => ADP [cytosol] + proton [cytosol] + L-Methionine Sulfoxide [cytosol] + hydrogenphosphate [cytosol]
   Genes: HMPREF1081_RS10575 and unknown gene and HMPREF1081_RS10580

292. L-methionine R-oxide transport via ABC system
   ATP [cytosol] + Water [cytosol] + L-methionine-R-sulfoxide [extracellular space] => ADP [cytosol] + proton [cytosol] + L-methionine-R-sulfoxide [cytosol] + hydrogenphosphate [cytosol]
   Genes: unknown gene and HMPREF1081_RS10580 and HMPREF1081_RS10575

293. L-methionine transport via ABC system
   ATP [cytosol] + Water [cytosol] + L-methionine [extracellular space] => ADP [cytosol] + proton [cytosol] + L-methionine [cytosol] + hydrogenphosphate [cytosol]
   Genes: 999405.4.2363_23.peg or 999405.4.2805_23.peg or 999405.4.3499_23.peg or 999405.4.5079_23.peg or 999405.4.754_23.peg or 999405.4.755_24.peg or 999405.4.756_25.peg

294. L-methionine reversible transport via proton symport
   proton [extracellular space] + L-methionine [extracellular space] <=> proton [cytosol] + L-methionine [cytosol]
   Genes: 999405.4.2776.peg or 999405.4.4087.peg

295. Glucuronate transport in via proton symport Misonidazole Glucuronide
   proton [extracellular space] + Misonidazole Glucuronide [extracellular space] => proton [cytosol] + Misonidazole Glucuronide [cytosol]

296. beta-glucuronidase reaction product export Misonidazole
   Misonidazole [cytosol] => Misonidazole [extracellular space]

297. Menaquinone secretion (menaquinone 7)
   Menaquinone 7 [extracellular space] => Menaquinone 7 [cytosol]

298. mannitol transport via PEP:Pyr PTS
   D-Mannitol [extracellular space] + Phosphoenolpyruvate [cytosol] => D-Mannitol 1-phosphate [cytosol] + Pyruvate [cytosol]
   Genes: unknown genes and HMPREF1081_RS13915 and unknown genes

299. manganese transport in via proton symport
   proton [extracellular space] + Mn2+ [extracellular space] => proton [cytosol] + Mn2+ [cytosol]

300. MOPS transport via ABC system
   ATP [cytosol] + Water [cytosol] + 3-(n-Morpholino)Propanesulfonic Acid [extracellular space] => ADP [cytosol] + proton [cytosol] + 3-(n-Morpholino)Propanesulfonic Acid [cytosol] + hydrogenphosphate [cytosol]
   Genes: HMPREF1081_RS01020 and HMPREF1081_RS01015 and HMPREF1081_RS18430

301. Glucuronate transport in via proton symport Morphine 3-Glucuronide
   proton [extracellular space] + Morphine 3-Glucuronide [extracellular space] => proton [cytosol] + Morphine 3-Glucuronide [cytosol]

302. Glucuronate transport in via proton symport Morphine 6-Glucuronide
   proton [extracellular space] + Morphine 6-Glucuronide [extracellular space] => proton [cytosol] + Morphine 6-Glucuronide [cytosol]

303. beta-glucuronidase reaction product export Morphine
   Morphine [cytosol] => Morphine [extracellular space]

304. methanesulfonate transport via ABC system (periplasm)
   ATP [cytosol] + Water [cytosol] + methanesulfonate [extracellular space] => ADP [cytosol] + proton [cytosol] + methanesulfonate [cytosol] + hydrogenphosphate [cytosol]
   Genes: HMPREF1081_RS01015 and HMPREF1081_RS01020 and HMPREF1081_RS18430

305. Glucuronate transport in via proton symport Metronidazole Beta-D-Glucuronide
   proton [extracellular space] + Metronidazole Beta-D-Glucuronide [extracellular space] => proton [cytosol] + Metronidazole Beta-D-Glucuronide [cytosol]

306. beta-glucuronidase reaction product export Metronidazole
   Metronidazole [cytosol] => Metronidazole [extracellular space]

307. Uptake of Nicotinic Acid
   Nicotinate [extracellular space] => Nicotinate [cytosol]
   Genes: 999405.4.4228.peg

308. Sodium Proton Antiporter (H:Na Is 1:1)
   proton [extracellular space] + Sodium [cytosol] <=> proton [cytosol] + Sodium [extracellular space]
   Genes: WP_002584467.1

309. Transport of Ammonium ion, EC 3.2.1.18
   Ammonium [extracellular space] <=> Ammonium [cytosol]

310. NMN permease
   NMN [extracellular space] => NMN [cytosol]
   Genes: 999405.4.4238_8.peg

311. Glucuronate transport in via proton symport Nisoldipine (M5) Glucuronide
   proton [extracellular space] + Nisoldipine (M5) Glucuronide [extracellular space] => proton [cytosol] + Nisoldipine (M5) Glucuronide [cytosol]

312. beta-glucuronidase reaction product export Nisoldipine (M5)
   Nisoldipine (M5) [cytosol] => Nisoldipine (M5) [extracellular space]

313. Glucuronate transport in via proton symport Norverapamil Glucuronide
   proton [extracellular space] + Norverapamil Glucuronide [extracellular space] => proton [cytosol] + Norverapamil Glucuronide [cytosol]

314. beta-glucuronidase reaction product export Norverapamil
   Norverapamil [cytosol] => Norverapamil [extracellular space]

315. Glucuronate transport in via proton symport N-Hydroxylated Phenacetin Glucuronide
   N-Hydroxylated Phenacetin Glucuronide [extracellular space] + proton [extracellular space] => N-Hydroxylated Phenacetin Glucuronide [cytosol] + proton [cytosol]

316. beta-glucuronidase reaction product export N-Hydroxylated Phenacetin
   N-Hydroxylated Phenacetin [cytosol] => N-Hydroxylated Phenacetin [extracellular space]

317. O2 transport in via diffusion
   O2 [extracellular space] => O2 [cytosol]

318. Octadecanoate transport via proton symport
   proton [extracellular space] + octadecanoate (n-C18:0) [extracellular space] => proton [cytosol] + octadecanoate (n-C18:0) [cytosol]

319. Glucuronate transport in via proton symport O-Desmethylepigalantamine Glucuronide
   proton [extracellular space] + O-Desmethylepigalantamine Glucuronide [extracellular space] => proton [cytosol] + O-Desmethylepigalantamine Glucuronide [cytosol]

320. beta-glucuronidase reaction product export O-Desmethylepigalantamine
   O-Desmethylepigalantamine [cytosol] => O-Desmethylepigalantamine [extracellular space]

321. Glucuronate transport in via proton symport O-Desmethylgalantamine Glucuronide
   proton [extracellular space] + O-Desmethylgalantamine Glucuronide [extracellular space] => proton [cytosol] + O-Desmethylgalantamine Glucuronide [cytosol]

322. beta-glucuronidase reaction product export O-Desmethylgalantamine
   O-Desmethylgalantamine [cytosol] => O-Desmethylgalantamine [extracellular space]

323. Glucuronate transport in via proton symport Etravarine Monohydroxylated Glucuronide (M7)
   proton [extracellular space] + Etravarine Monohydroxylated Glucuronide (M7) [extracellular space] => proton [cytosol] + Etravarine Monohydroxylated Glucuronide (M7) [cytosol]

324. beta-glucuronidase reaction product export Etravarine Monohydroxylated (M1  M2  M3)
   Etravarine Monohydroxylated (M1, M2, M3) [cytosol] => Etravarine Monohydroxylated (M1, M2, M3) [extracellular space]

325. Glucuronate transport in via proton symport Phenobarbital O-Glucuronide
   proton [extracellular space] + Phenobarbital O-Glucuronide [extracellular space] => proton [cytosol] + Phenobarbital O-Glucuronide [cytosol]

326. beta-glucuronidase reaction product export P-Hydroxyphenobarbital
   P-Hydroxyphenobarbital [cytosol] => P-Hydroxyphenobarbital [extracellular space]

327. Lead (Pb+2) ABC transporter
   ATP [cytosol] + Water [cytosol] + Lead [cytosol] => ADP [cytosol] + proton [cytosol] + Lead [extracellular space] + hydrogenphosphate [cytosol]
   Genes: HMPREF1081_RS04475 or HMPREF1081_RS24960 or HMPREF1081_RS22625

328. p-cresol transport via proton symport
   proton [extracellular space] + p-Cresol [extracellular space] <=> proton [cytosol] + p-Cresol [cytosol]

329. Glucuronate transport in via proton symport 3-(3-Hydroxyphenyl)Propionate Glucuronide
   proton [extracellular space] + 3-(3-Hydroxyphenyl)Propionate Glucuronide [extracellular space] => proton [cytosol] + 3-(3-Hydroxyphenyl)Propionate Glucuronide [cytosol]

330. beta-glucuronidase reaction product export 3-(3-hydroxyphenyl)propionate
   p-hydroxyphenylpropionic acid [cytosol] => p-hydroxyphenylpropionic acid [extracellular space]

331. Glucuronate transport in via proton symport Phenacetin Glucuronide
   proton [extracellular space] + Phenacetin Glucuronide [extracellular space] => proton [cytosol] + Phenacetin Glucuronide [cytosol]

332. phosphate transport via ABC system, EC 3.6.3.27
   ATP [cytosol] + Water [cytosol] + hydrogenphosphate [extracellular space] => ADP [cytosol] + proton [cytosol] + 2 hydrogenphosphate [cytosol]
   Genes: (HMPREF1081_RS23955 or HMPREF1081_RS22460) and (HMPREF1081_RS22455 or HMPREF1081_RS23960) and (HMPREF1081_RS22445 or HMPREF1081_RS26550 or HMPREF1081_RS23970) and (HMPREF1081_RS23965 or HMPREF1081_RS22450)

333. PIt6b irreversible
   proton [extracellular space] + hydrogenphosphate [extracellular space] => proton [cytosol] + hydrogenphosphate [cytosol]
   Genes: HMPREF1081_RS18485

334. PIt7ir
   3 Sodium [extracellular space] + hydrogenphosphate [extracellular space] => 3 Sodium [cytosol] + hydrogenphosphate [cytosol]
   Genes: HMPREF1081_RS07210 or HMPREF1081_RS03090

335. Pantothenate transport via ECF transporter
   ATP [cytosol] + Water [cytosol] + (R)-Pantothenate [extracellular space] => ADP [cytosol] + proton [cytosol] + hydrogenphosphate [cytosol] + (R)-Pantothenate [cytosol]
   Genes: 999405.4.4501.peg

336. Pantothenate sodium symporter
   Sodium [extracellular space] + (R)-Pantothenate [extracellular space] => Sodium [cytosol] + (R)-Pantothenate [cytosol]
   Genes: 999405.4.1133.peg

337. Diphosphate export via proton symport
   proton [cytosol] + Diphosphate [cytosol] => proton [extracellular space] + Diphosphate [extracellular space]
   Genes: HMPREF1081_RS18485

338. Glucuronate transport in via proton symport Probenecid Acyl Beta-D-Glucuronide
   proton [extracellular space] + Probenecid Acyl Beta-D-Glucuronide [extracellular space] => proton [cytosol] + Probenecid Acyl Beta-D-Glucuronide [cytosol]

339. beta-glucuronidase reaction product export Probenecid
   Probenecid [cytosol] => Probenecid [extracellular space]

340. Glucuronate transport in via proton symport Prontosil Glucuronide
   proton [extracellular space] + Prontosil Glucuronide [extracellular space] => proton [cytosol] + Prontosil Glucuronide [cytosol]

341. beta-glucuronidase reaction product export Prontosil
   Prontosil [cytosol] => Prontosil [extracellular space]

342. Glucuronate transport in via proton symport Propranolol Glucuronide
   proton [extracellular space] + Propranolol Glucuronide [extracellular space] => proton [cytosol] + Propranolol Glucuronide [cytosol]

343. beta-glucuronidase reaction product export Propranolol
   Propranolol [cytosol] => Propranolol [extracellular space]

344. proline transporter
   Sodium [extracellular space] + L-proline [extracellular space] <=> Sodium [cytosol] + L-proline [cytosol]
   Genes: HMPREF1081_RS10690 or HMPREF1081_RS16330

345. Glucuronate transport in via proton symport Paroxetine Mii Glucuronide
   proton [extracellular space] + Paroxetine Mii Glucuronide [extracellular space] => proton [cytosol] + Paroxetine Mii Glucuronide [cytosol]

346. beta-glucuronidase reaction product export Paroxetine Mii
   Paroxetine Mii [cytosol] => Paroxetine Mii [extracellular space]

347. Glucuronate transport in via proton symport Paroxetine Mi Glucuronide
   proton [extracellular space] + Paroxetine Mi Glucuronide [extracellular space] => proton [cytosol] + Paroxetine Mi Glucuronide [cytosol]

348. beta-glucuronidase reaction product export Paroxetine Mi
   Paroxetine Mi [cytosol] => Paroxetine Mi [extracellular space]

349. Putrescine-ABC transport, EC 3.6.3.31
   ATP [cytosol] + Water [cytosol] + Putrescine [extracellular space] => ADP [cytosol] + proton [cytosol] + hydrogenphosphate [cytosol] + Putrescine [cytosol]
   Genes: unknown genes and HMPREF1081_RS22705 and unknown gene and (HMPREF1081_RS08220 or HMPREF1081_RS22315 or HMPREF1081_RS22715) and HMPREF1081_RS22700 and HMPREF1081_RS22710

350. Glucuronate transport in via proton symport pitavastatin-glucuronide
   proton [extracellular space] + pitavastatin-glucuronide [extracellular space] => proton [cytosol] + pitavastatin-glucuronide [cytosol]

351. beta-glucuronidase reaction product export pitavastatin
   pitavastatin [cytosol] => pitavastatin [extracellular space]

352. Glucuronate transport in via proton symport pravastatin glucuronide
   proton [extracellular space] + pravastatin glucuronide [extracellular space] => proton [cytosol] + pravastatin glucuronide [cytosol]

353. beta-glucuronidase reaction product export pravastatin
   pravastatin [cytosol] => pravastatin [extracellular space]

354. Pyridoxine transport via ECF transporter
   ATP [cytosol] + Water [cytosol] + Pyridoxine [extracellular space] => ADP [cytosol] + proton [cytosol] + hydrogenphosphate [cytosol] + Pyridoxine [cytosol]
   Genes: 999405.4.4793_18.peg

355. Glucuronate transport in via proton symport Lactam N-Glucuronide Of R406
   proton [extracellular space] + Lactam N-Glucuronide Of R406 [extracellular space] => proton [cytosol] + Lactam N-Glucuronide Of R406 [cytosol]

356. beta-glucuronidase reaction product export R406
   R406 [cytosol] => R406 [extracellular space]

357. Glucuronate transport in via proton symport Glucuronide R529
   proton [extracellular space] + Glucuronide R529 [extracellular space] => proton [cytosol] + Glucuronide R529 [cytosol]

358. beta-glucuronidase reaction product export R529
   R529 [cytosol] => R529 [extracellular space]

359. beta-glucuronidase reaction product export regorafenib
   Regorafenib [cytosol] => Regorafenib [extracellular space]

360. Glucuronate transport in via proton symport Repaglinide Acyl-Beta-D-Glucuronide
   proton [extracellular space] + Repaglinide Acyl-Beta-D-Glucuronide [extracellular space] => proton [cytosol] + Repaglinide Acyl-Beta-D-Glucuronide [cytosol]